Mevalonate Branch of Isoprenoid Biosynthesis in Desulfovibrio desulfuricans
Subsystem of Desulfovibrio_desulfuricans_G20_SEED_model (yw595/SEED), a genome-scale metabolic model of Desulfovibrio desulfuricans. It holds 9 reactions and 6 genes.

1. 1-Deoxy-D-xylulose-5-phosphate pyruvate-lyase (carboxylating) (rxn03909), EC 2.2.1.7
   Pyruvate + H+ + Glyceraldehyde3-phosphate => CO2 + 1-deoxy-D-xylulose5-phosphate  (cytosol)
   Genes: peg.2156

2. 1-Deoxy-D-xylulose-5-phosphate isomeroreductase (rxn03958), EC 1.1.1.267
   NADP + 2-C-methyl-D-erythritol4-phosphate <=> NADPH + H+ + 1-deoxy-D-xylulose5-phosphate  (cytosol)
   Genes: peg.952

3. isopentenyl-diphosphate:NAD(P)+ oxidoreductase (rxn04113), EC 1.17.1.2
   NADPH + H+ + 1-Hydroxy-2-methyl-2-butenyl 4-diphosphate => H2O + NADP + Isopentenyldiphosphate  (cytosol)
   Genes: peg.1900

4. di-trans,poly-cis-Decaprenyl-diphosphate:isopentenyl-diphosphate (rxn04308), EC 2.5.1.31
   7 Isopentenyldiphosphate + trans,trans,cis-Geranylgeranyl diphosphate => 7 PPi + Bactoprenyl diphosphate  (cytosol)
   Genes: peg.1255

5. Farnesyl diphosphate:Isopentenyl diphosphate farnesyl transferase (rxn03843), EC 2.5.1.-
   Isopentenyldiphosphate + Farnesyldiphosphate => PPi + trans,trans,cis-Geranylgeranyl diphosphate  (cytosol)
   Genes: peg.1255

6. dimethyallyl diphosphate:NADP+ oxidoreductase (rxn04996), EC 1.17.1.2
   NADPH + H+ + 1-Hydroxy-2-methyl-2-butenyl 4-diphosphate => H2O + NADP + DMAPP  (cytosol)
   Genes: peg.1900

7. CTP: 2-C-Methyl-D-erythritol 4-phosphate cytidylyltransferase (rxn03907), EC 2.7.7.60
   CTP + 2-C-methyl-D-erythritol4-phosphate <=> PPi + 4--cytidine5-diphospho-2-C-methyl-D-erythritol  (cytosol)
   Genes: peg.1539

8. ATP: 4-(Cytidine 5'-diphospho)-2-C-methyl-D-erythritol (rxn03908), EC 2.7.1.148
   ATP + 4--cytidine5-diphospho-2-C-methyl-D-erythritol <=> ADP + 2-phospho-4--cytidine5-diphospho-2-C-methyl-D-erythritol  (cytosol)
   Genes: peg.2085

9. 2-Phospho-4-(cytidine 5'-diphospho)-2-C-methyl-D-erythritol (rxn03910), EC 4.6.1.12
   2-phospho-4--cytidine5-diphospho-2-C-methyl-D-erythritol <=> CMP + 2-C-methyl-D-erythritol2-4-cyclodiphosphate  (cytosol)
   Genes: peg.1539